Cardiolipin Biosynthesis CL(a-13:0/i-22:0/a-13:0/i-21:0)[rac] (PW511127)

Organism: Homo sapiens
Category: Metabolic

Summary:
Cardiolipin (CL) is an important component of the inner mitochondrial membrane where it constitutes about 20% of the total lipid composition. It is essential for the optimal function of numerous enzymes that are involved in mitochondrial energy metabolism (Wikipedia). Cardiolipin biosynthesis occurs mainly in the mitochondria, but there also exists an alternative synthesis route for CDP-diacylglycerol that takes place in the endoplasmic reticulum. This second route may supplement this pathway. All membrane-localized enzymes are coloured dark green in the image. First, dihydroxyacetone phosphate (or glycerone phosphate) from glycolysis is used by the cytosolic enzyme glycerol-3-phosphate dehydrogenase [NAD(+)] to synthesize sn-glycerol 3-phosphate. Second, the mitochondrial outer membrane enzyme glycerol-3-phosphate acyltransferase esterifies an acyl-group to the sn-1 position of sn-glycerol 3-phosphate to form 1-acyl-sn-glycerol 3-phosphate (lysophosphatidic acid or LPA). Third, the enzyme 1-acyl-sn-glycerol-3-phosphate acyltransferase converts LPA into phosphatidic acid (PA or 1,2-diacyl-sn-glycerol 3-phosphate) by esterifying an acyl-group to the sn-2 position of the glycerol backbone. PA is then transferred to the inner mitochondrial membrane to continue cardiolipin synthesis. Fourth, magnesium-dependent phosphatidate cytidylyltransferase catalyzes the conversion of PA into CDP-diacylglycerol. Fifth, CDP-diacylglycerol--glycerol-3-phosphate 3-phosphatidyltransferase synthesizes phosphatidylglycerophosphate (PGP). Sixth, phosphatidylglycerophosphatase and protein-tyrosine phosphatase dephosphorylates PGP to form phosphatidylglycerol (PG). Last, cardiolipin synthase catalyzes the synthesis of cardiolipin by transferring a phosphatidyl group from a second CDP-diacylglycerol to PG. It requires a divalent metal cation cofactor.

Reactions among these elements:
1. Dihydroxyacetone phosphate + NADH => Glycerol 3-phosphate + NAD; enzyme: Glycerol-3-phosphate dehydrogenase [NAD(+)], cytoplasmic (GPD1)
2. Anteisotridecanoyl-CoA + Glycerol 3-phosphate => Coenzyme A + LysoPA(a-13:0/0:0); enzyme: Glycerol-3-phosphate acyltransferase (GPAM)
3. LysoPA(a-13:0/0:0) + Isodocosanoyl-CoA => PA(a-13:0/i-22:0) + Coenzyme A; enzyme: 1-Acyl-sn-glycerol-3-phosphate acyltransferase epsilon (AGPAT5)
4. Cytidine triphosphate + PA(a-13:0/i-22:0) => Pyrophosphate + CDP-DG(a-13:0/i-22:0); enzyme: Phosphatidate cytidylyltransferase 2 (CDS2)
5. CDP-DG(a-13:0/i-22:0) + Glycerol 3-phosphate => PGP(a-13:0/i-22:0) + Cytidine monophosphate; enzyme: CDP-diacylglycerol--glycerol-3-phosphate 3-phosphatidyltransferase, mitochondrial (PGS1)

Proteins:
Glycerol-3-phosphate dehydrogenase [NAD(+)], cytoplasmic (GPD1, P21695); 1-Acyl-sn-glycerol-3-phosphate acyltransferase epsilon (AGPAT5, Q9NUQ2); Phosphatidate cytidylyltransferase 2 (CDS2, O95674); CDP-diacylglycerol--glycerol-3-phosphate 3-phosphatidyltransferase, mitochondrial (PGS1, Q32NB8); Phosphatidylglycerophosphatase and protein-tyrosine phosphatase 1 (PTPMT1, Q8WUK0); Cardiolipin synthase (CRLS1, Q9UJA2); Glycerol-3-phosphate acyltransferase

Genes in the diagram:
GPAM

Metabolites:
Anteisotridecanoyl-CoA; CDP-DG(a-13:0/i-21:0); CDP-DG(a-13:0/i-22:0); Coenzyme A; Cytidine monophosphate; Cytidine triphosphate; Dihydroxyacetone phosphate; Glycerol 3-phosphate; Hydrogen Ion; Isodocosanoyl-CoA; LysoPA(a-13:0/0:0); NAD; NADH; PA(a-13:0/i-22:0); PG(16:0/16:0); PGP(a-13:0/i-22:0); Phosphate; Pyrophosphate; Water

References:
PMID 16678169, PMID 21173190, PMID 22409430, PMID 16460752, PMID 18238778